# O-Antigen nucleotide sugar biosynthesis - Shewanella baltica OS117
KEGG pathway sbs00541
Organism: Shewanella baltica OS117 (Prokaryotes > Bacteria > other Gammaproteobacteria > Shewanella)
The steps and any description are KEGG's general ones. This genome's genes are matched to them by orthology.
Class: Metabolism > Glycan biosynthesis and metabolism

The O-antigen is a repetitive glycan polymer with a repeat unit of two to six sugar residues, and comprises the outermost and immunogenic domain of the lipopolysaccharide (map00540). Most of the sugar residues are derived from nucleotide sugars and the genes for their biosynthesis seem to be well conserved among Gram-negative bacterial species. They include UDP-sugars synthesized from Glc-1P via UDP-Glc or from GlcNAc-1P via UDP-GlcNAc, GDP-sugars synthesized from Fru-6P via GDP-Man, and dTDP-sugars and CDP-sugars synthesized from Glc-1P via dTDP-Glc and CDP-Glc, respectively. CMP-sugars are also synthesized from UDP-GlcNAc. The O-antigen nucleotide sugar biosynthesis genes often form gene clusters with glycosyltransferase genes and other processing genes such as for translocation and polymerization.

dTDP-L-Rha biosynthesis, Glc-1P => dTDP-L-Rha (module M00793, complete in this genome)
(1) D-Glucose 1-phosphate => dTDP-glucose. dTTP + D-Glucose 1-phosphate <=> Diphosphate + dTDP-glucose (R02328, EC 2.7.7.24). Catalysed by glucose-1-phosphate thymidylyltransferase: Sbal117_3006, Sbal117_3027.
(2) dTDP-glucose => dTDP-4-oxo-6-deoxy-D-glucose. dTDP-glucose <=> dTDP-4-oxo-6-deoxy-D-glucose + H2O (R06513, EC 4.2.1.46). Catalysed by dTDP-glucose 4,6-dehydratase: Sbal117_3028.
(3) dTDP-4-oxo-6-deoxy-D-glucose <=> dTDP-4-dehydro-beta-L-rhamnose (R06514, EC 5.1.3.13). Catalysed by dTDP-4-dehydrorhamnose 3,5-epimerase: Sbal117_3005, Sbal117_3025.
(4) dTDP-4-dehydro-beta-L-rhamnose => dTDP-L-rhamnose. dTDP-L-rhamnose + NADP+ <=> dTDP-4-dehydro-beta-L-rhamnose + NADPH + H+ (R02777, EC 1.1.1.133). Catalysed by dTDP-4-dehydrorhamnose reductase: Sbal117_3026, Sbal117_1582.

UDP-QuiNAc biosynthesis, UDP-GlcNAc => UDP-QuiNAc (module M01009, complete in this genome)
(1) UDP-N-acetyl-alpha-D-glucosamine => UDP-2-acetamido-4-dehydro-2,6-dideoxyglucose. UDP-N-acetyl-alpha-D-glucosamine <=> UDP-2-acetamido-4-dehydro-2,6-dideoxyglucose + H2O (R10266, EC 4.2.1.135). Catalysed by UDP-N-acetylglucosamine 4,6-dehydratase: Sbal117_3014.
(2) UDP-2-acetamido-4-dehydro-2,6-dideoxyglucose => UDP-2-acetamido-2,6-dideoxy-alpha-D-glucose. UDP-2-acetamido-4-dehydro-2,6-dideoxyglucose + NADPH + H+ <=> UDP-2-acetamido-2,6-dideoxy-alpha-D-glucose + NADP+ (R12556, EC 1.1.1.426). Catalysed by UDP-N-acetyl-alpha-D-quinovosamine dehydrogenase: Sbal117_3016. Alternatively: UDP-2-acetamido-4-dehydro-2,6-dideoxyglucose + NADH + H+ <=> UDP-2-acetamido-2,6-dideoxy-alpha-D-glucose + NAD+ (R12760, EC 1.1.1.426). Catalysed by UDP-N-acetyl-alpha-D-quinovosamine dehydrogenase: Sbal117_3016.

Further reactions
- UDP-N-acetyl-alpha-D-glucosamine => UDP-2-acetamido-2,6-dideoxy-beta-L-arabino-hexos-4-ulose. UDP-N-acetyl-alpha-D-glucosamine <=> UDP-2-acetamido-2,6-dideoxy-beta-L-arabino-hexos-4-ulose + H2O (R09697, EC 4.2.1.115). Catalysed by UDP-N-acetylglucosamine 4,6-dehydratase: Sbal117_3106.
- UDP-glucose => UDP-glucuronate. UDP-glucose + H2O + 2 NAD+ <=> UDP-glucuronate + 2 NADH + 2 H+ (R00286, EC 1.1.1.22). Catalysed by UDPglucose 6-dehydrogenase: Sbal117_0071.
- UDP-N-acetyl-alpha-D-glucosamine <=> UDP-N-acetyl-D-mannosamine (R00420, EC 5.1.3.14). Catalysed by UDP-N-acetylglucosamine 2-epimerase (non-hydrolysing): Sbal117_0067.
- D-Glucose 1-phosphate <=> UDP-glucose. UTP + D-Glucose 1-phosphate <=> Diphosphate + UDP-glucose (R00289, EC 2.7.7.9). Catalysed by UTP--glucose-1-phosphate uridylyltransferase: Sbal117_1592.
- N-Acetyl-alpha-D-glucosamine 1-phosphate => UDP-N-acetyl-alpha-D-glucosamine. UTP + N-Acetyl-alpha-D-glucosamine 1-phosphate <=> Diphosphate + UDP-N-acetyl-alpha-D-glucosamine (R00416, EC 2.7.7.23). Catalysed by bifunctional UDP-N-acetylglucosamine pyrophosphorylase / glucosamine-1-phosphate N-acetyltransferase: Sbal117_4526.

Other genes on the map
- Sbal117_1591: UDP-glucose 4-epimerase [K01784; EC 5.1.3.2]
- Sbal117_0070: UDP-glucuronate 5'-epimerase [K08679; EC 5.1.3.6]
- Sbal117_1668: phosphoglucomutase/phosphomannomutase alpha/beta/alpha domain I [K01840; EC 5.4.2.8]

Compounds on the reference map, across all species
UDP-glucose; UDP-N-acetyl-alpha-D-glucosamine; UDP-alpha-D-galactose; D-Fructose 6-phosphate; GDP-mannose; D-Glucose 1-phosphate; CMP-N-acetylneuraminate; UDP-glucuronate; UDP-N-acetyl-D-galactosamine; N-Acetylneuraminate; D-Mannose 6-phosphate; GDP-L-fucose; CDP-glucose; UDP-D-galacturonate; D-Mannose 1-phosphate; N-Acetyl-D-mannosamine; dTDP-4-dehydro-beta-L-rhamnose; dTDP-glucose; UDP-N-acetyl-D-mannosamine; CDP-4-dehydro-6-deoxy-D-glucose; GDP-4-dehydro-6-deoxy-D-mannose; CDP-abequose; UDP-L-iduronate; GDP-6-deoxy-D-talose; GDP-6-deoxy-D-mannose; dTDP-6-deoxy-beta-L-talose; dTDP-L-rhamnose; CDP-3,6-dideoxy-D-glucose; CDP-3,6-dideoxy-D-mannose; UDP-alpha-D-galactofuranose; dTDP-4-amino-4,6-dideoxy-D-glucose; CDP-4-dehydro-3,6-dideoxy-D-glucose; dTDP-4-amino-4,6-dideoxy-D-galactose; N-Acetyl-alpha-D-glucosamine 1-phosphate; UDP-N-acetyl-2-amino-2-deoxy-D-glucuronate; UDP-2-acetamido-4-dehydro-2,6-dideoxyglucose; UDP-2-acetamido-4-amino-2,4,6-trideoxy-alpha-D-glucose; dTDP-4-acetamido-4,6-dideoxy-D-glucose; UDP-N-acetyl-D-mannosaminouronate; dTDP-D-fucose; dTDP-4-oxo-6-deoxy-D-glucose; dTDP-3-oxo-6-deoxy-D-glucose; dTDP-3-amino-3,6-dideoxy-D-glucose; UDP-N-acetyl-D-galactosaminuronic acid; CDP-4-dehydro-3,6-dideoxy-D-glucose epimer; CDP-ascarylose; UDP-2,3-diacetamido-2,3-dideoxy-alpha-D-glucuronate; UDP-2,3-diacetamido-2,3-dideoxy-alpha-D-mannuronate; UDP-2-acetamido-2,6-dideoxy-beta-L-arabino-hexos-4-ulose; dTDP-3-amino-3,6-dideoxy-alpha-D-galactopyranose; dTDP-3-dehydro-6-deoxy-alpha-D-galactopyranose; UDP-4-amino-4,6-dideoxy-N-acetyl-beta-L-altrosamine; UDP-2,4-bis(acetamido)-2,4,6-trideoxy-beta-L-altropyranose; 2,4-Bis(acetamido)-2,4,6-trideoxy-beta-L-altropyranose; Pseudaminic acid; CMP-pseudaminic acid; dTDP-3-acetamido-3,6-dideoxy-alpha-D-galactopyranose; UDP-2-acetamido-3-amino-2,3-dideoxy-alpha-D-glucuronate; UDP-2-acetamido-2-deoxy-alpha-D-ribo-hex-3-uluronate; dTDP-4-acetamido-4,6-dideoxy-alpha-D-galactose; GDP-4-dehydro-3,6-dideoxy-alpha-D-mannose; GDP-beta-L-colitose; GDP-4-amino-4,6-dideoxy-alpha-D-mannose; GDP-4-acetamido-4,6-dideoxy-alpha-D-mannose; dTDP-alpha-D-fucofuranose; UDP-2-acetamido-2,6-dideoxy-beta-L-talose; UDP-2-acetamido-2,6-dideoxy-beta-L-lyxo-4-hexulose; UDP-N-acetyl-beta-L-fucosamine; UDP-2-acetamido-2-deoxy-alpha-D-galacturonamide; UDP-2,3-dideoxy-2-acetamido-3-acetamidino-alpha-D-mannuronic acid; UDP-2-acetamido-4-(D-alanylamino)-2,4,6-trideoxy-alpha-D-glucopyranose; UDP-2-acetamido-4-(D-alanylamino)-2,4,6-trideoxy-alpha-D-mannopyranose; 2-Acetamido-4-(D-alanylamino)-2,4,6-trideoxy-D-mannopyranose; 5-N-Acetyl-7-N-(D-alanyl)-legionaminic acid; CMP-5-N-acetyl-7-N-(D-alanyl)-legionaminic acid; UDP-2,4-diacetamido-2,4,6-trideoxy-beta-L-idose; UDP-2,4-diacetamido-2,4,6-trideoxy-beta-L-gulose; 2,4-Diacetamido-2,4,6-trideoxy-beta-L-gulose; 5,7-Diacetamido-3,5,7,9-tetradeoxy-L-glycero-D-galacto-non-2-ulosonic acid; CMP-5,7-diacetamido-3,5,7,9-tetradeoxy-L-glycero-D-galacto-non-2-ulosonic acid; dTDP-3-acetamido-3,6-dideoxy-alpha-D-glucose; UDP-2-acetamido-2,6-dideoxy-beta-L-mannose; UDP-2-acetamido-2,6-dideoxy-beta-L-glucose; UDP-2-acetamido-2,6-dideoxy-alpha-D-galactose; UDP-2-acetamido-2,6-dideoxy-alpha-D-glucose; UDP-2,6-dideoxy-2-acetamidino-beta-L-galactose; UDP-4-amino-4,6-dideoxy-N-acetyl-beta-L-idosamine; GDP-N-formyl-alpha-D-perosamine; UDP-2-acetamido-4-amino-2,4,6-trideoxy-D-galactose; UDP-2-acetamido-2-deoxy-L-altruronic acid

Modules complete in this genome
- CMP-KDO biosynthesis, ribulose-5P => CMP-KDO (M00063)
- dTDP-L-Rha biosynthesis, Glc-1P => dTDP-L-Rha (M00793)
- UDP-QuiNAc biosynthesis, UDP-GlcNAc => UDP-QuiNAc (M01009)

Related pathways
- Amino sugar and nucleotide sugar metabolism
